mycolate biosynthesis in an organism or community that the file does not name
Subsystem of output_orthofinder_from_LF82 (PaulineGHG/aucomana), a genome-scale metabolic model of an organism or community that the file does not name. It holds 12 reactions and 4 genes.

- a (2E)-octadec-2-enoyl-[acp] + NADH + H+ → a stearoyl-[acp] + NAD+ in the cytosol. trans-octadec-2-enoyl-[acyl-carrier-protein] reductase, encoded by ECIAI1_1313.
- a (2E)-tetradec-2-enoyl-[acp] + NADH + H+ → a myristoyl-[acp] + NAD+ in the cytosol. trans tetradec-2-enoyl-[acp] reductase, encoded by ECIAI1_1313.
- a myristoyl-[acp] + a malonyl-[acp] + H+ → a 3-oxohexadecanoyl-[acp] + CO2 + a soluble [acyl-carrier protein] in the cytosol. 3-oxo-palmitoyl-[acyl-carrier protein] synthase, encoded by ECIAI1_2400.
- a (2E)-hexadec-2-enoyl-[acp] + NADH + H+ → a palmitoyl-[acp] + NAD+ in the cytosol. trans hexadecenoyl-[acp] reductase, encoded by ECIAI1_1313.
- a palmitoyl-[acp] + a malonyl-[acp] + H+ → a 3-oxooctadecanoyl-[acp] + CO2 + a soluble [acyl-carrier protein] in the cytosol. 3-oxo-stearoyl-[acyl-carrier protein] synthase, encoded by ECIAI1_2400.
- 6-O-α-mycolyl-trehalose 6-phosphate + H2O → α, α'-trehalose 6-α-mycolate + phosphate in the cytosol. Trehalose-phosphatase, encoded by ECIAI1_1982.
- 6-O-cis-methoxy-mycolyl-trehalose 6-phosphate + H2O → trehalose-cis-methoxy-mono-mycolate + phosphate in the cytosol. Trehalose-phosphatase, encoded by ECIAI1_1982.
- 6-O-trans-methoxy-mycolyl-trehalose 6-phosphate + H2O → trehalose-trans-methoxy-mono-mycolate + phosphate in the cytosol. Trehalose-phosphatase, encoded by ECIAI1_1982.
- 6-O-cis-keto-mycolyl-trehalose 6-phosphate + H2O → trehalose-cis-keto-mono-mycolate + phosphate in the cytosol. Trehalose-phosphatase, encoded by ECIAI1_1982.
- 6-O-trans-keto-mycolyl-trehalose 6-phosphate + H2O → trehalose-trans-keto-mono-mycolate + phosphate in the cytosol. Trehalose-phosphatase, encoded by ECIAI1_1982.
- S-adenosyl-L-methionine + a cis-delta19-37-methoxy-38-methyl-C57:1-[acp] → a cis-methoxy-C59-meroacyl-[acp] + S-adenosyl-L-homocysteine + H+ in the cytosol. cis-cyclopropane-Δ19-37-hydroxy-38-methyl-C57:1-[acp] synthase, encoded by ECIAI1_1713.
- S-adenosyl-L-methionine + a cis-delta21-39-oxo-40-methyl-C59:1-[acp] → S-adenosyl-L-homocysteine + H+ + a cis-keto-C60-meroacyl-[acp] in the cytosol. cis-Δ21-39-hydroxy-40-methyl-C59:1-[acp] reductase, encoded by ECIAI1_1713.

Genes: ECIAI1_2400, ECIAI1_1313, ECIAI1_1982, ECIAI1_1713